v4.1.2 (Halion1/dFBA-Y.lipo): Ubiquinone and other terpenoid-quinone biosynthesis
Organism: Yarrowia lipolytica
10 reactions and 11 genes.

reaction | equation | compartment | EC | gene rule | PMID
y000022: 2-hexaprenyl-6-methoxyphenol monooxygenase | 2-hexaprenyl-6-methoxyphenol + oxygen => 2-hexaprenyl-6-methoxy-1,4-benzoquinone + H2O | mitochondrion | 1.14.13.-, 2.1.1.114, 2.1.1.201, 2.1.1.64, 2.7.-.- | YALI0F27247g and YALI0B15664g and YALI0A09042g and YALI0F27313g and YALI0C18205g and YALI0B15884g and YALI0E15224g | 15792955
y000021: 2-hexaprenyl-6-methoxy-1,4-benzoquinone methyltransferase | 2-hexaprenyl-6-methoxy-1,4-benzoquinone + S-adenosyl-L-methionine => 2-hexaprenyl-6-methoxy-3-methyl-1,4-benzoquinone + H+ + S-adenosyl-L-homocysteine | mitochondrion | 1.14.13.-, 2.1.1.114, 2.1.1.201, 2.1.1.64, 2.7.-.- | YALI0F27247g and YALI0B15664g and YALI0A09042g and YALI0F27313g and YALI0C18205g and YALI0B15884g and YALI0E15224g | 15792955
y000963: quinone oxidoreductase | 2-hexaprenyl-6-methoxy-3-methyl-1,4-benzoquinone + H+ + NADH + oxygen => 2-hexaprenyl-5-hydroxy-6-methoxy-3-methyl-1,4-benzoquinone + H2O + NAD | mitochondrion | 1.14.13.-, 2.1.1.114, 2.1.1.201, 2.1.1.64, 2.7.-.- | YALI0F27247g and YALI0B15664g and YALI0A09042g and YALI0F27313g and YALI0C18205g and YALI0B15884g and YALI0E15224g | -
y000532: hexaprenyldihydroxybenzoate methyltransferase | 2-hexaprenyl-5-hydroxy-6-methoxy-3-methyl-1,4-benzoquinone + H+ + S-adenosyl-L-methionine => S-adenosyl-L-homocysteine + ubiquinol-6 | mitochondrion | 1.14.13.-, 2.1.1.114, 2.1.1.201, 2.1.1.64, 2.7.-.- | YALI0F27247g and YALI0B15664g and YALI0A09042g and YALI0F27313g and YALI0C18205g and YALI0B15884g and YALI0E15224g | -
y000555: hydroxybenzoate octaprenyltransferase | 4-hydroxybenzoate + hexaprenyl diphosphate => 3-hexaprenyl-4-hydroxybenzoic acid + diphosphate | mitochondrion | 2.5.1.39 | YALI0F05610g | -
y000985: S-adenosyl-L-methionine:3-hexaprenyl-4,5-dihydroxylate O-methyltransferase | 3-hexaprenyl-4,5-dihydroxybenzoic acid + S-adenosyl-L-methionine => 3-hexaprenyl-4-hydroxy-5-methoxybenzoic acid + H+ + S-adenosyl-L-homocysteine | mitochondrion | 1.14.13.-, 2.1.1.114, 2.1.1.201, 2.1.1.64, 2.7.-.- | YALI0F27247g and YALI0B15664g and YALI0A09042g and YALI0F27313g and YALI0C18205g and YALI0B15884g and YALI0E15224g | 15792955
y000018: 2-aminoadipate transaminase | 2-oxoadipic acid + L-glutamate <=> 2-oxoglutarate + L-2-aminoadipate | cytoplasm | 2.6.1.39, 2.6.1.57, 2.6.1.7 | YALI0E08360g or YALI0E20977g or YALI0E28787g | 10714900, 19342587
y000851: phenylalanine transaminase | 2-oxoglutarate + L-phenylalanine <=> keto-phenylpyruvate + L-glutamate | cytoplasm | 2.6.1.39, 2.6.1.57 | YALI0E20977g | 9491082, 9491083
y001063: tyrosine transaminase | 3-(4-hydroxyphenyl)pyruvate + L-glutamate <=> 2-oxoglutarate + L-tyrosine | cytoplasm | 2.6.1.39, 2.6.1.57 | YALI0E20977g | 9491082, 9491083
y001056: tryptophan transaminase | 2-oxoglutarate + L-tryptophan => indole-3-pyruvate + L-glutamate | cytoplasm | 2.6.1.39, 2.6.1.57 | YALI0E20977g | 9491082, 9491083

Genes: YALI0E08360g, YALI0E20977g, YALI0E28787g, YALI0F27247g, YALI0B15664g, YALI0A09042g, YALI0F27313g, YALI0C18205g, YALI0B15884g, YALI0E15224g, YALI0F05610g